AGORA2 Paenibacillus sp HGF7: Heme synthesis
Organism: Paenibacillus sp HGF7
10 reactions and 11 genes.
Reactions are grouped by the subsystem they have in other AGORA2 strains.

- L-Glutamate 1-semialdehyde <=> 5-Amino-4-oxopentanoate in the cytoplasm. glutamate-1-semialdehyde aminotransferase (EC 5.4.3.8), encoded by HMPREF9413_RS24905 or HMPREF9413_RS26755 or HMPREF9413_RS18055. MetaNetX MNXR2422.
- 2 5-Amino-4-oxopentanoate => 2 H2O + H+ + Porphobilinogen in the cytoplasm. Porphobilinogen Synthase (EC 4.2.1.24), encoded by HMPREF9413_RS14010. Rhea 24067; KEGG R00036; MetaNetX MNXR103095.
- H2O + 4 Porphobilinogen => Hydroxymethylbilane + 4 Ammonium in the cytoplasm. Hydroxymethylbilane Synthase (EC 2.5.1.61, 4.3.1.8), encoded by HMPREF9413_RS14020. Rhea 13188; KEGG R00084; MetaNetX MNXR100658.
- Hydroxymethylbilane => H2O + Uroporphyrinogen III in the cytoplasm. Uroporphyrinogen-Iii Synthase (EC 4.2.1.75), encoded by HMPREF9413_RS14015. KEGG R03165; MetaNetX MNXR105139.
- 4 H+ + Uroporphyrinogen III => 4 CO2 + Coproporphyrinogen III in the cytoplasm. Uroporphyrinogen Decarboxylase (Uroporphyrinogen Iii) (EC 4.1.1.37), encoded by HMPREF9413_RS14005. KEGG R03197; MetaNetX MNXR105140.
- Coproporphyrinogen III + 2 H+ + O2 => 2 CO2 + 2 H2O + Protoporphyrinogen IX in the cytoplasm. Coproporphyrinogen Oxidase (O2 Required) (EC 1.3.3.3), encoded by HMPREF9413_RS19750. Rhea 18260; KEGG R03220; MetaNetX MNXR96880.
- 3 O2 + 2 Protoporphyrinogen IX => 6 H2O + 2 Protoporphyrin in the cytoplasm. protoporphyrin hydrolase (EC 1.3.3.4), encoded by HMPREF9413_RS18045. MetaNetX MNXR69777.
- Fe2+ + Protoporphyrin => 2 H+ + Protoheme in the cytoplasm. Ferrochelatase, Cytosol, encoded by HMPREF9413_RS14000. MetaNetX MNXR70157.
- Farnesyl diphosphate + H2O + Protoheme => Heme O + Diphosphate in the cytoplasm. Heme O synthase (EC 2.5.1.-), encoded by HMPREF9413_RS09095. MetaNetX MNXR83103.
- UroporphyrinogenI + 4 H+ => 4 CO2 + Coproporphyrinogen I in the cytoplasm. uroporphyrinogen decarboxylase (uroporphyrinogen I) (EC 4.1.1.37), encoded by HMPREF9413_RS14005. MetaNetX MNXR5289.

Genes: HMPREF9413_RS19750, HMPREF9413_RS14000, HMPREF9413_RS24905, HMPREF9413_RS26755, HMPREF9413_RS18055, HMPREF9413_RS09095, HMPREF9413_RS14020, HMPREF9413_RS14010, HMPREF9413_RS18045, HMPREF9413_RS14015, HMPREF9413_RS14005